blankName (saracardoso/Metabolic_Models): Bile acid recycling
Organism: Homo sapiens
33 reactions and 16 genes.

1. MAR01847, EC 3.1.6.2
   H2O + sulfoglycolithocholate -> glycolithocholate + H+ + sulfate  (cytosol)
   Genes: STS
   Evidence: PMID 1606923, 10049998 Closed in the default model.

2. MAR01848, EC 6.2.1.7
   AMP + choloyl-CoA + PPi <-> ATP + cholate + CoA  (endoplasmic reticulum)
   Genes: SLC27A5 or SLC27A2
   Evidence: PMID 10749848, 10884298, 438652
   Rhea 23535, 23532; KEGG R02794; MetaNetX MNXR105352, MNXR107728

3. MAR01875
   cholate [extracellular] + GSH [cytosol] + HCO3- [cytosol] <-> cholate [cytosol] + GSH [extracellular] + HCO3- [extracellular]
   Genes: SLC7A9 or SLCO1A2 or SLCO1B3
   Evidence: PMID 11076394, 11076396, 14579113
   MetaNetX MNXR106036

4. MAR01877
   GSH [cytosol] + HCO3- [cytosol] + taurocholate [extracellular] <-> GSH [extracellular] + HCO3- [extracellular] + taurocholate [cytosol]
   Genes: SLC7A9 or SLCO1A2 or SLCO1B3
   Evidence: PMID 11076394, 11076396, 14579113
   MetaNetX MNXR106038

5. MAR01887
   chenodiol [extracellular] + HCO3- [cytosol] + S-glutathionyl-2-4-dinitrobenzene [cytosol] <-> chenodiol [cytosol] + HCO3- [extracellular] + S-glutathionyl-2-4-dinitrobenzene [extracellular]
   Genes: SLC7A9 or SLCO1A2 or SLCO1B3
   Evidence: PMID 11076394, 11076396, 14579113
   MetaNetX MNXR106055

6. MAR01853
   ATP [cytosol] + chenodiol [cytosol] + H2O [cytosol] -> ADP [cytosol] + chenodiol [extracellular] + H+ [cytosol] + Pi [cytosol]
   Genes: ABCC2 or ABCC1
   Evidence: PMID 14716480, 15209530, 15297262
   MetaNetX MNXR105414 Closed in the default model.

7. MAR01864
   chenodiol [extracellular] + 2 Na+ [extracellular] -> chenodiol [cytosol] + 2 Na+ [cytosol]
   Genes: SLC10A1 or SLC10A2
   Evidence: PMID 11076396, 11819755, 17404808, 6384004
   MetaNetX MNXR105478 Closed in the default model.

8. MAR01886
   chenodiol [extracellular] + glutathionyl-leukotriene C4 [cytosol] + HCO3- [cytosol] -> chenodiol [cytosol] + glutathionyl-leukotriene C4 [extracellular] + HCO3- [extracellular]
   Genes: SLC7A9 or SLCO1A2 or SLCO1B3
   Evidence: PMID 11076394, 11076396, 14579113
   MetaNetX MNXR106054 Closed in the default model.

9. MAR01888
   chenodiol [extracellular] + HCO3- [cytosol] + S-glutathionyl-ethacrynic acid [cytosol] -> chenodiol [cytosol] + HCO3- [extracellular] + S-glutathionyl-ethacrynic acid [extracellular]
   Genes: SLC7A9 or SLCO1A2 or SLCO1B3
   Evidence: PMID 11076394, 11076396, 14579113
   MetaNetX MNXR106056 Closed in the default model.

10. MAR01870
   ATP [cytosol] + H2O [cytosol] + taurocholate [cytosol] -> ADP [cytosol] + H+ [cytosol] + Pi [cytosol] + taurocholate [extracellular]
   Genes: ABCB11 or ABCC3 or ABCC4 or SLC51A or SLC51B or ABCC11
   Evidence: PMID 12663868, 17404808, 11076396
   Rhea 50053, 50052; MetaNetX MNXR104744 Closed in the default model.

11. MAR01865
   2 Na+ [extracellular] + taurocholate [extracellular] -> 2 Na+ [cytosol] + taurocholate [cytosol]
   Genes: SLC10A1 or SLC10A2
   Evidence: PMID 11076396, 11819755, 17404808, 6384004
   MetaNetX MNXR104743 Closed in the default model.

12. MAR01889
   glutathionyl-leukotriene C4 [cytosol] + HCO3- [cytosol] + taurocholate [extracellular] -> glutathionyl-leukotriene C4 [extracellular] + HCO3- [extracellular] + taurocholate [cytosol]
   Genes: SLC7A9 or SLCO1A2 or SLCO1B3
   Evidence: PMID 11076394, 11076396, 14579113
   MetaNetX MNXR106057 Closed in the default model.

13. MAR01890
   HCO3- [cytosol] + S-glutathionyl-2-4-dinitrobenzene [cytosol] + taurocholate [extracellular] -> HCO3- [extracellular] + S-glutathionyl-2-4-dinitrobenzene [extracellular] + taurocholate [cytosol]
   Genes: SLC7A9 or SLCO1A2 or SLCO1B3
   Evidence: PMID 11076394, 11076396, 14579113
   MetaNetX MNXR106058 Closed in the default model.

14. MAR01891
   HCO3- [cytosol] + S-glutathionyl-ethacrynic acid [cytosol] + taurocholate [extracellular] -> HCO3- [extracellular] + S-glutathionyl-ethacrynic acid [extracellular] + taurocholate [cytosol]
   Genes: SLC7A9 or SLCO1A2 or SLCO1B3
   Evidence: PMID 11076394, 11076396, 14579113
   MetaNetX MNXR106059 Closed in the default model.

15. MAR01880
   cholate [extracellular] + glutathionyl-leukotriene C4 [cytosol] + HCO3- [cytosol] -> cholate [cytosol] + glutathionyl-leukotriene C4 [extracellular] + HCO3- [extracellular]
   Genes: SLC7A9 or SLCO1A2 or SLCO1B3
   Evidence: PMID 11076394, 11076396, 14579113
   MetaNetX MNXR106048 Closed in the default model.

16. MAR01881
   cholate [extracellular] + HCO3- [cytosol] + S-glutathionyl-2-4-dinitrobenzene [cytosol] -> cholate [cytosol] + HCO3- [extracellular] + S-glutathionyl-2-4-dinitrobenzene [extracellular]
   Genes: SLC7A9 or SLCO1A2 or SLCO1B3
   Evidence: PMID 11076394, 11076396, 14579113
   MetaNetX MNXR106049 Closed in the default model.

17. MAR01882
   cholate [extracellular] + HCO3- [cytosol] + S-glutathionyl-ethacrynic acid [cytosol] -> cholate [cytosol] + HCO3- [extracellular] + S-glutathionyl-ethacrynic acid [extracellular]
   Genes: SLC7A9 or SLCO1A2 or SLCO1B3
   Evidence: PMID 11076394, 11076396, 14579113
   MetaNetX MNXR106050 Closed in the default model.

18. MAR01896
   ATP [cytosol] + bilirubin-bisglucuronoside [cytosol] + H2O [cytosol] -> ADP [cytosol] + bilirubin-bisglucuronoside [extracellular] + H+ [cytosol] + Pi [cytosol]
   Genes: ABCC2 or ABCC1 or ABCC3
   Evidence: PMID 16983557, 16847695
   MetaNetX MNXR96252 Closed in the default model.

19. MAR01862
   glycocholate [extracellular] + Na+ [extracellular] -> glycocholate [cytosol] + Na+ [cytosol]
   Genes: SLC10A1 or SLC10A2
   Evidence: PMID 15297262 Closed in the default model.

20. MAR01868
   ATP [cytosol] + glycocholate [cytosol] + H2O [cytosol] -> ADP [cytosol] + glycocholate [extracellular] + H+ [cytosol] + Pi [cytosol]
   Genes: ABCB11 or ABCC3 or ABCC4 or SLC51A or SLC51B or ABCC11
   Evidence: PMID 12663868, 17404808, 11076396
   Rhea 50057, 50056; MetaNetX MNXR100072 Closed in the default model.

21. MAR01863
   glycocholate [extracellular] + 2 Na+ [extracellular] -> glycocholate [cytosol] + 2 Na+ [cytosol]
   Genes: SLC10A1 or SLC10A2
   Evidence: PMID 11076396, 11819755, 17404808, 6384004
   MetaNetX MNXR100071 Closed in the default model.

22. MAR01876
   glycocholate [extracellular] + GSH [cytosol] + HCO3- [cytosol] -> glycocholate [cytosol] + GSH [extracellular] + HCO3- [extracellular]
   Genes: SLC7A9 or SLCO1A2 or SLCO1B3
   Evidence: PMID 11076394, 11076396, 14579113
   MetaNetX MNXR106037 Closed in the default model.

23. MAR01883
   glutathionyl-leukotriene C4 [cytosol] + glycocholate [extracellular] + HCO3- [cytosol] -> glutathionyl-leukotriene C4 [extracellular] + glycocholate [cytosol] + HCO3- [extracellular]
   Genes: SLC7A9 or SLCO1A2 or SLCO1B3
   Evidence: PMID 11076394, 11076396, 14579113
   MetaNetX MNXR106051 Closed in the default model.

24. MAR01884
   glycocholate [extracellular] + HCO3- [cytosol] + S-glutathionyl-2-4-dinitrobenzene [cytosol] -> glycocholate [cytosol] + HCO3- [extracellular] + S-glutathionyl-2-4-dinitrobenzene [extracellular]
   Genes: SLC7A9 or SLCO1A2 or SLCO1B3
   Evidence: PMID 11076394, 11076396, 14579113
   MetaNetX MNXR106052 Closed in the default model.

25. MAR01885
   glycocholate [extracellular] + HCO3- [cytosol] + S-glutathionyl-ethacrynic acid [cytosol] -> glycocholate [cytosol] + HCO3- [extracellular] + S-glutathionyl-ethacrynic acid [extracellular]
   Genes: SLC7A9 or SLCO1A2 or SLCO1B3
   Evidence: PMID 11076394, 11076396, 14579113
   MetaNetX MNXR106053 Closed in the default model.

26. MAR01866
   2 Na+ [extracellular] + taurochenodeoxycholate [extracellular] -> 2 Na+ [cytosol] + taurochenodeoxycholate [cytosol]
   Genes: SLC10A1 or SLC10A2
   Evidence: PMID 11076396, 11819755, 17404808, 6384004
   MetaNetX MNXR105479 Closed in the default model.

27. MAR01872
   ATP [cytosol] + H2O [cytosol] + taurochenodeoxycholate [cytosol] -> ADP [cytosol] + H+ [cytosol] + Pi [cytosol] + taurochenodeoxycholate [extracellular]
   Genes: ABCB11 or ABCC1 or ABCC3 or ABCC4 or SLC51A or SLC51B
   Evidence: PMID 12663868, 17404808, 11076396
   Rhea 50065, 50064 Closed in the default model.

28. MAR01879
   GSH [cytosol] + HCO3- [cytosol] + taurochenodeoxycholate [extracellular] -> GSH [extracellular] + HCO3- [extracellular] + taurochenodeoxycholate [cytosol]
   Genes: SLC7A9 or SLCO1A2 or SLCO1B3
   Evidence: PMID 11076394, 11076396, 14579113
   MetaNetX MNXR106039 Closed in the default model.

29. MAR01892
   glutathionyl-leukotriene C4 [cytosol] + HCO3- [cytosol] + taurochenodeoxycholate [extracellular] -> glutathionyl-leukotriene C4 [extracellular] + HCO3- [extracellular] + taurochenodeoxycholate [cytosol]
   Genes: SLC7A9 or SLCO1A2 or SLCO1B3
   Evidence: PMID 11076394, 11076396, 14579113
   MetaNetX MNXR106060 Closed in the default model.

30. MAR01893
   HCO3- [cytosol] + S-glutathionyl-2-4-dinitrobenzene [cytosol] + taurochenodeoxycholate [extracellular] -> HCO3- [extracellular] + S-glutathionyl-2-4-dinitrobenzene [extracellular] + taurochenodeoxycholate [cytosol]
   Genes: SLC7A9 or SLCO1A2 or SLCO1B3
   Evidence: PMID 11076394, 11076396, 14579113
   MetaNetX MNXR106061 Closed in the default model.

31. MAR01894
   HCO3- [cytosol] + S-glutathionyl-ethacrynic acid [cytosol] + taurochenodeoxycholate [extracellular] -> HCO3- [extracellular] + S-glutathionyl-ethacrynic acid [extracellular] + taurochenodeoxycholate [cytosol]
   Genes: SLC7A9 or SLCO1A2 or SLCO1B3
   Evidence: PMID 11076394, 11076396, 14579113
   MetaNetX MNXR106062 Closed in the default model.

32. MAR01867
   glycochenodeoxycholate [extracellular] + 2 Na+ [extracellular] -> glycochenodeoxycholate [cytosol] + 2 Na+ [cytosol]
   Genes: SLC10A1 or SLC10A2
   Evidence: PMID 11076396, 11819755, 17404808, 6384004
   MetaNetX MNXR105480 Closed in the default model.

33. MAR01874
   ATP [cytosol] + glycochenodeoxycholate [cytosol] + H2O [cytosol] -> ADP [cytosol] + glycochenodeoxycholate [extracellular] + H+ [cytosol] + Pi [cytosol]
   Genes: ABCB11 or ABCC3 or ABCC4 or SLC51A or SLC51B
   Evidence: PMID 12663868, 17404808, 11076396
   Rhea 50061, 50060 Closed in the default model.

Genes: STS, SLC27A5, SLC27A2, ABCC2, ABCC1, SLC10A1, SLC10A2, ABCB11, ABCC3, ABCC4, SLC51A, SLC51B, ABCC11, SLC7A9, SLCO1A2, SLCO1B3